Nucleotides and nucleic acids in an organism or community that the file does not name
Subsystem of SRR9275396.asm1 (Gibbons-Lab/2021_microbiome_course_data), a genome-scale metabolic model of an organism or community that the file does not name. It holds 7 reactions and 3 genes.
The model file names no subsystems; reactions are grouped by the subsystem or pathway that their identifiers have in BiGG, VMH, KEGG or MetaCyc, so a group may be only a fragment of its pathway.

reaction | equation | compartment | EC | gene rule | PMID
3  nucleotidase  3  AMP | 3 AMP + H2O ⇌ Adenosine + Phosphate | cytosol | 3.1.3.6 | k141_155_3 | -
3  nucleotidase  3  UMP | 3 UMP + H2O ⇌ Phosphate + Uridine | cytosol | 3.1.3.6 | k141_155_3 | -
3  nucleotidase  3  cMP | 3 CMP + H2O ⇌ Cytidine + Phosphate | cytosol | 3.1.3.6 | k141_155_3 | -
3  nucleotidase  guanosine 3  phosphate | Guanosine 3 phosphate + H2O ⇌ Guanosine + Phosphate | cytosol | 3.1.3.6 | k141_155_3 | -
Deoxycytidine kinase | ATP + Deoxycytidine → ADP + DCMP + H+ | cytosol | 2.7.1.145, 2.7.1.213, 2.7.1.74 | k141_83_243 | -
Phosphoribosylformylglycinamidine synthase | ATP + N2-Formyl-N1-(5-phospho-D-ribosyl)glycinamide + L-Glutamine + H2O → ADP + 2-(Formamido)-N1-(5-phospho-D-ribosyl)acetamidine + L-Glutamate + 2 H+ + Phosphate | cytosol | 6.3.5.3 | k141_116_71 | -
Uricase | 2 H2O + O2 + Urate → Allantoin + CO2 + Hydrogen peroxide | cytosol | 1.7.3.3 | - | -